One subsystem of S5_Dataset_SDH_Coupling (fcentler/microbialSim), a genome-scale metabolic model of an organism or community that the file does not name: 3 reactions and 3 genes.

1. alcophosphamide:NAD+ oxidoreductase, EC 1.1.1.1
   NADH + H+ + Aldophosphamide <-> NAD+ + Alcophosphamide  (cytoplasm)
   Genes: Sfum_0829 or Sfum_2251 or Sfum_3282

2. 2-phenyl-1,3-propanediol monocarbamate:NAD+ oxidoreductase, EC 1.1.1.1
   NAD+ + 2-Phenyl-1,3-propanediol monocarbamate <-> NADH + H+ + 3-Carbamoyl-2-phenylpropionaldehyde  (cytoplasm)
   Genes: Sfum_0829 or Sfum_2251 or Sfum_3282

3. 4-hydroxy-5-phenyltetrahydro-1,3-oxazin-2-one:NAD+ oxidoreductase, EC 1.1.1.1
   NAD+ + 4-Hydroxy-5-phenyltetrahydro-1,3-oxazin-2-one <-> NADH + H+ + 5-Phenyl-1,3-oxazinane-2,4-dione  (cytoplasm)
   Genes: Sfum_0829 or Sfum_2251 or Sfum_3282

Subsystem: Drug metabolism - cytochrome P450